Nitrogen metabolism in Eggerthella lenta
Subsystem of Eggerthella lenta DSM 11767 (maitevs/proyecto_redes), a genome-scale metabolic model of Eggerthella lenta. It holds 4 reactions and 14 genes.
The model file names no subsystems; reactions are grouped by the subsystem or pathway that their identifiers have in BiGG, VMH, KEGG or MetaCyc, so a group may be only a fragment of its pathway.

reaction | equation | compartment | EC | gene rule | PMID
ALPHNH: Allophanate hydrolase | Allophanate + 3 H+ + H2O -> 2 CO2 + 2 Ammonium | cytosol | 3.5.1.54 | (Eggerthella_lenta_DSM11767_CDS_3246 or Eggerthella_lenta_DSM11767_CDS_3246_CDS) and (Eggerthella_lenta_DSM11767_CDS_3247_CDS or Eggerthella_lenta_DSM11767_CDS_3247) | -
H2CO3D: Carboxylic Acid Dissociation | CO2 + H2O <-> H+ + Bicarbonate | cytosol | - | Eggerthella_lenta_DSM11767_CDS_1555_CDS or Eggerthella_lenta_DSM11767_CDS_1555 | -
CBMKr: Carbamate kinase | ATP-energy + CO2 + Ammonium <-> ADP + Carbamoyl phosphate + 2 H+ | cytosol | 2.7.2.2 | Eggerthella_lenta_DSM11767_CDS_2900_CDS or Eggerthella_lenta_DSM11767_CDS_3430 or Eggerthella_lenta_DSM11767_CDS_3430_CDS or Eggerthella_lenta_DSM11767_CDS_1174 or Eggerthella_lenta_DSM11767_CDS_1174_CDS or Eggerthella_lenta_DSM11767_CDS_2900 | -
HAMNOR: NADH:hydroxylamine oxidoreductase | H2O + NAD+ + Ammonium <-> 2 H+ + Hydroxylamine + NADH | cytosol | - | Eggerthella_lenta_DSM11767_CDS_3324_CDS or Eggerthella_lenta_DSM11767_CDS_3324 | -

Genes: Eggerthella_lenta_DSM11767_CDS_3246, Eggerthella_lenta_DSM11767_CDS_3246_CDS, Eggerthella_lenta_DSM11767_CDS_3247_CDS, Eggerthella_lenta_DSM11767_CDS_3247, Eggerthella_lenta_DSM11767_CDS_1555_CDS, Eggerthella_lenta_DSM11767_CDS_1555, Eggerthella_lenta_DSM11767_CDS_2900_CDS, Eggerthella_lenta_DSM11767_CDS_3430, Eggerthella_lenta_DSM11767_CDS_3430_CDS, Eggerthella_lenta_DSM11767_CDS_1174, Eggerthella_lenta_DSM11767_CDS_1174_CDS, Eggerthella_lenta_DSM11767_CDS_2900, Eggerthella_lenta_DSM11767_CDS_3324_CDS, Eggerthella_lenta_DSM11767_CDS_3324